AGORA2 Salmonella enterica subsp enterica serovar Typhimurium str STm10: Bile acid metabolism
Organism: Salmonella enterica subsp enterica serovar Typhimurium str STm10
3 reactions and 2 genes.

1. Glycodeoxycholate hydrolysis by bile salt hydrolase (EC 3.5.1.24), periplasmatic (GDCABSHepp)
   Glycodeoxycholic Acid + H2O => deoxycholic acid + Glycine + H+  (periplasm)

2. rxn03289 (HC01459OR)
   3alpha,7alpha,12alpha,24-Tetrahydroxy-5beta-cholestanoyl-CoA + NAD+ <=> 3alpha,7alpha,12alpha-trihydroxy-24-oxo-5beta-cholestan-26-oyl-CoA(4-) + H+ + NADH  (cytosol)
   Genes: B578_RS41650 or B578_RS50480

3. Taurodeoxycholate hydrolysis by bile salt hydrolase (EC 3.5.1.24), periplasmatic (TDCABSHepp)
   H2O + Taurodeoxycholic acid => deoxycholic acid + Taurine  (periplasm)